KBase model GCF_000305785.2: Pyrimidine metabolism
Organism: Simiduia agarivorans SA1 = DSM 21679
31 reactions and 27 genes.
The model file names no subsystems; reactions are grouped by the subsystem or pathway that their identifiers have in BiGG, VMH, KEGG or MetaCyc, so a group may be only a fragment of its pathway.

reaction | equation | compartment | EC | gene rule | PMID
rxn00364_c0: ATP:CMP phosphotransferase | ATP + CMP + H+ ⇌ ADP + CDP | cytosol | 2.7.4.14, 2.7.4.25 | M5M_RS02550 | -
rxn06076_c0: 2'-Deoxycytidine diphosphate:oxidized-thioredoxin 2'-oxidoreductase | CDP + trdrd → H2O + dCDP + trdox | cytosol | 1.17.4.1 | M5M_RS07715 or M5M_RS05085 | -
rxn01673_c0: ATP:dCDP phosphotransferase | ATP + dCDP ⇌ ADP + dCTP | cytosol | 2.7.4.6 | M5M_RS04720 | -
rxn01672_c0: dCTP aminohydrolase | H2O + H+ + dCTP → NH3 + dUTP | cytosol | 3.5.4.13 | M5M_RS07335 | -
rxn01678_c0: ATP:dUDP phosphotransferase | ATP + dUDP ⇌ ADP + dUTP | cytosol | 2.7.4.6 | M5M_RS04720 | -
rxn01219_c0: ATP:dCMP phosphotransferase | ATP + H+ + dCMP ⇌ ADP + dCDP | cytosol | 2.7.4.14, 2.7.4.25 | M5M_RS02550 | -
rxn05289_c0: NADPH:oxidized-thioredoxin oxidoreductase | NADPH + H+ + trdox ⇌ NADP + trdrd | cytosol | 1.6.4.5, 1.8.1.9 | M5M_RS03080 and M5M_RS18140 | -
rxn06075_c0: 2'-Deoxyuridine 5'-diphosphate:oxidized-thioredoxin 2'-oxidoreductase | UDP + trdrd → H2O + dUDP + trdox | cytosol | 1.17.4.1 | M5M_RS07715 or M5M_RS05085 | -
rxn01517_c0: ATP:dUMP phosphotransferase | ADP + dUDP → ATP + H+ + dUMP | cytosol | 2.7.4.4, 2.7.4.9 | - | -
rxn01521_c0: 2'-Deoxyuridine 5'-monophosphate phosphohydrolase | H2O + dUMP → Phosphate + Deoxyuridine | cytosol | 3.1.3.5 | M5M_RS03225 | -
rxn01520_c0: 5,10-Methylenetetrahydrofolate:dUMP C-methyltransferase | 5-10-Methylenetetrahydrofolate + dUMP → dTMP + Dihydrofolate | cytosol | 2.1.1.45 | - | -
rxn01145_c0: Thymidylate 5'-phosphohydrolase | H2O + dTMP → Phosphate + Thymidine | cytosol | 3.1.3.35, 3.1.3.5 | M5M_RS03225 | -
rxn01146_c0: thymidine:phosphate deoxy-alpha-D-ribosyltransferase | Phosphate + Thymidine ⇌ Thymine + deoxyribose-1-phosphate | cytosol | 2.4.2.2, 2.4.2.4 | M5M_RS09365 and M5M_RS17625 | -
rxn01513_c0: ATP:dTMP phosphotransferase | ATP + H+ + dTMP ⇌ ADP + dTDP | cytosol | 2.7.4.12, 2.7.4.13, 2.7.4.9 | M5M_RS03600 and M5M_RS06995 | -
rxn01512_c0: ATP:dTDP phosphotransferase | ATP + dTDP ⇌ ADP + TTP | cytosol | 2.7.4.6 | M5M_RS04720 | -
rxn00409_c0: ATP:CDP phosphotransferase | ATP + CDP ⇌ ADP + CTP | cytosol | 2.7.4.6 | M5M_RS04720 | -
rxn00410_c0: UTP:ammonia ligase(ADP-forming) | ATP + NH3 + UTP ⇌ ADP + Phosphate + CTP + 2 H+ | cytosol | 6.3.4.2 | M5M_RS04965 | -
rxn00407_c0: CTP aminohydrolase | H2O + CTP + H+ → NH3 + UTP | cytosol | 3.5.4.13 | M5M_RS07335 | -
rxn00412_c0: UTP:L-glutamine amido-ligase (ADP-forming) | H2O + ATP + L-Glutamine + UTP → ADP + Phosphate + L-Glutamate + CTP + 2 H+ | cytosol | 6.3.4.2 | M5M_RS04965 | -
rxn00117_c0: ATP:UDP phosphotransferase | ATP + UDP ⇌ ADP + UTP | cytosol | 2.7.4.6 | M5M_RS04720 | -
rxn01218_c0: 2'-Deoxycytidine 5'-monophosphate phosphohydrolase | H2O + dCMP → Phosphate + Deoxycytidine | cytosol | 3.1.3.-, 3.1.3.5 | M5M_RS03225 | -
rxn01362_c0: Orotidine-5'-phosphate:diphosphate phospho-alpha-D-ribosyl-transferase | PRPP + Orotate → PPi + H+ + Orotidylic acid | cytosol | 2.4.2.10 | M5M_RS12485 | -
rxn00710_c0: orotidine-5'-phosphate carboxy-lyase (UMP-forming) | H+ + Orotidylic acid → CO2 + UMP | cytosol | 4.1.1.23 | M5M_RS02580 | -
rxn00708_c0: Uridine 5'-monophosphate phosphohydrolase | H2O + UMP → Phosphate + Uridine | cytosol | 3.1.3.5 | M5M_RS03225 | -
rxn00119_c0: ATP:UMP phosphotransferase | ATP + H+ + UMP → ADP + UDP | cytosol | 2.7.4.14, 2.7.4.22, 2.7.4.4 | - | -
rxn01465_c0: (S)-Dihydroorotate amidohydrolase | H2O + S-Dihydroorotate ⇌ H+ + N-Carbamoyl-L-aspartate | cytosol | 3.5.2.3 | M5M_RS07865 | -
rxn00363_c0: Cytidine-5'-monophosphate phosphohydrolase | H2O + CMP → Phosphate + Cytidine | cytosol | 3.1.3.5, 3.1.3.91 | M5M_RS03225 | -
rxn00707_c0: ITP:cytidine 5'-phosphotransferase | ITP + Cytidine ⇌ CMP + H+ + IDP | cytosol | 2.7.1.48 | M5M_RS02550 | -
rxn00776_c0: uracil hydro-lyase (adding D-ribose 5-phosphate;pseudouridine-5'-phosphate-forming) | Uracil + ribose-5-phosphate → H2O + Pseudouridine 5'-phosphate | cytosol | 3.2.-.-, 4.2.1.70 | (M5M_RS07260 and M5M_RS00590) or (M5M_RS03660 and M5M_RS00730 and M5M_RS03120 and M5M_RS17395 and M5M_RS03595 and M5M_RS00870) | -
rxn00414_c0: hydrogen-carbonate:L-glutamine amido-ligase (ADP-forming, carbamate-phosphorylating) | H2O + 2 ATP + L-Glutamine + H2CO3 → 2 ADP + Phosphate + L-Glutamate + 2 H+ + Carbamoylphosphate | cytosol | 6.3.5.5 | M5M_RS16880 and M5M_RS16875 | -
rxn01018_c0: Carbamoyl-phosphate:L-aspartate carbamoyltransferase | L-Aspartate + Carbamoylphosphate → Phosphate + H+ + N-Carbamoyl-L-aspartate | cytosol | 2.1.3.2 | M5M_RS07880 | -

Genes: M5M_RS02550, M5M_RS04720, M5M_RS03225, M5M_RS02580, M5M_RS12485, M5M_RS07865, M5M_RS09365, M5M_RS17625, M5M_RS07260, M5M_RS00590, M5M_RS03660, M5M_RS00730, M5M_RS03120, M5M_RS17395, M5M_RS03595, M5M_RS00870, M5M_RS04965, M5M_RS07880, M5M_RS07335, M5M_RS16880, M5M_RS16875, M5M_RS07715, M5M_RS05085, M5M_RS03600, M5M_RS06995, M5M_RS03080, M5M_RS18140